Murein Recycling in an organism or community that the file does not name
Subsystem of bin_5_unicycler (gzampieri/coco_paper), a genome-scale metabolic model of an organism or community that the file does not name. It holds 30 reactions and 15 genes.
The model file names no subsystems; reactions are grouped by the subsystem or pathway that their identifiers have in BiGG, VMH, KEGG or MetaCyc, so a group may be only a fragment of its pathway.

1. Murein D,D-endopeptidase (murein3px4p) (periplasm)
   H2O + Two disacharide linked murein units, tripeptide crosslinked tetrapeptide (A2pm->D-ala) (middle of chain) -> Two linked disacharide tetrapeptide and tripeptide murein units (uncrosslinked, middle of chain)  (periplasm)
   Genes: bin_5_unicycler__1_1836

2. Murein lytic transglycosylase (murein4p3p) (periplasm)
   Two linked disacharide tetrapeptide and tripeptide murein units (uncrosslinked, middle of chain) -> N-Acetyl-D-glucosamine(anhydrous)N-Acetylmuramyl-tripeptide + N-Acetyl-D-glucosamine(anhydrous)N-Acetylmuramyl-tetrapeptide  (periplasm)
   Genes: bin_5_unicycler__1_491 or bin_5_unicycler__1_508 or bin_5_unicycler__1_551

3. N-Acetyl-D-glucosamine(anhydrous)N-Acetylmuramyl-tripeptide amidase (periplasm)
   N-Acetyl-D-glucosamine(anhydrous)N-Acetylmuramyl-tripeptide + H2O -> L-alanine-D-glutamate-meso-2,6-diaminoheptanedioate + N-Acetyl-D-glucosamine(anhydrous)N-Acetylmuramic acid  (periplasm)
   Genes: bin_5_unicycler__1_1707 or bin_5_unicycler__1_1786

4. Tripeptide (LalaDgluMdap) transport via ABC system (periplasm)
   ATP [cytosol] + H2O [cytosol] + L-alanine-D-glutamate-meso-2,6-diaminoheptanedioate [periplasm] -> L-alanine-D-glutamate-meso-2,6-diaminoheptanedioate [cytosol] + ADP [cytosol] + H+ [cytosol] + Phosphate [cytosol]
   Genes: bin_5_unicycler__1_1425

5. L-alanyl-gamma-D-glutamyl-meso-diaminopimelate hydrolase
   L-alanine-D-glutamate-meso-2,6-diaminoheptanedioate + H2O -> Meso-2,6-Diaminoheptanedioate + L-alanine-D-glutamate  (cytosol)

6. L-alanyl-gamma-glutamate epimerase, EC 5.1.1.20
   L-alanine-D-glutamate <-> L-alanine-L-glutamate  (cytosol)

7. L-alanyl-gamma-L-glutamate peptidase, EC 3.4.13.18
   L-alanine-L-glutamate + H2O -> L-Alanine + L-Glutamate  (cytosol)

8. UDP-N-acetylmuramate:L-alanyl-gamma-D-glutamyl-meso-diaminopimelate ligase
   L-alanine-D-glutamate-meso-2,6-diaminoheptanedioate + ATP + UDP-N-acetylmuramate -> ADP + H+ + Phosphate + UDP-N-acetylmuramoyl-L-alanyl-D-gamma-glutamyl-meso-2,6-diaminopimelate  (cytosol)

9. GlcNAc-anhMurNAc transport in via proton symport (periplasm)
   N-Acetyl-D-glucosamine(anhydrous)N-Acetylmuramic acid [periplasm] + H+ [periplasm] -> N-Acetyl-D-glucosamine(anhydrous)N-Acetylmuramic acid [cytosol] + H+ [cytosol]
   Genes: bin_5_unicycler__1_1826

10. N-Acetyl-D-glucosamine(anhydrous)N-Acetylmuramyl beta -1,4-N-acetylglucosaminidase
   N-Acetyl-D-glucosamine(anhydrous)N-Acetylmuramic acid + H2O -> N-Acetyl-D-glucosamine + 1,6-anhydrous-N-Acetylmuramate  (cytosol)
   Genes: bin_5_unicycler__1_155

11. N-acetylglucosamine kinase, EC 2.7.1.59
   N-Acetyl-D-glucosamine + ATP -> N-Acetyl-D-glucosamine 6-phosphate + ADP + H+  (cytosol)

12. 1,6-anhydrous-N-Acetylmuramate kinase
   1,6-anhydrous-N-Acetylmuramate + ATP + H2O -> N-acetylmuramate 6-phosphate + ADP + H+  (cytosol)

13. GlcNAc-anhMurNAc tripeptide transport in via proton symport (periplasm)
   N-Acetyl-D-glucosamine(anhydrous)N-Acetylmuramyl-tripeptide [periplasm] + H+ [periplasm] -> N-Acetyl-D-glucosamine(anhydrous)N-Acetylmuramyl-tripeptide [cytosol] + H+ [cytosol]
   Genes: bin_5_unicycler__1_1826

14. N-Acetyl-D-glucosamine(anhydrous)N-Acetylmuramyl-tripeptide amidase
   N-Acetyl-D-glucosamine(anhydrous)N-Acetylmuramyl-tripeptide + H2O -> L-alanine-D-glutamate-meso-2,6-diaminoheptanedioate + N-Acetyl-D-glucosamine(anhydrous)N-Acetylmuramic acid  (cytosol)
   Genes: bin_5_unicycler__1_1707

15. N-Acetyl-D-glucosamine(anhydrous)N-Acetylmuramyl-tripeptide beta -1,4-N-acetylglucosaminidase
   N-Acetyl-D-glucosamine(anhydrous)N-Acetylmuramyl-tripeptide + H2O -> N-Acetyl-D-glucosamine + 1,6-anhydrous-N-Acetylmuramyl-tripeptide  (cytosol)
   Genes: bin_5_unicycler__1_155

16. Anhydrous-N-Acetylmuramyl-tripeptide amidase
   1,6-anhydrous-N-Acetylmuramyl-tripeptide + H2O -> L-alanine-D-glutamate-meso-2,6-diaminoheptanedioate + 1,6-anhydrous-N-Acetylmuramate  (cytosol)
   Genes: bin_5_unicycler__1_1707

17. N-Acetyl-D-glucosamine(anhydrous)N-Acetylmuramyl-tetrapeptide amidase (periplasm)
   N-Acetyl-D-glucosamine(anhydrous)N-Acetylmuramyl-tetrapeptide + H2O -> L-alanine-D-glutamate-meso-2,6-diaminoheptanedioate-D-alanine + N-Acetyl-D-glucosamine(anhydrous)N-Acetylmuramic acid  (periplasm)
   Genes: bin_5_unicycler__1_1707 or bin_5_unicycler__1_1786

18. Tetrapeptide (LalaDgluMdapDala) transport via ABC system (periplasm)
   ATP [cytosol] + H2O [cytosol] + L-alanine-D-glutamate-meso-2,6-diaminoheptanedioate-D-alanine [periplasm] -> L-alanine-D-glutamate-meso-2,6-diaminoheptanedioate-D-alanine [cytosol] + ADP [cytosol] + H+ [cytosol] + Phosphate [cytosol]
   Genes: bin_5_unicycler__1_1425

19. Tetrapeptide L,D-carboxypeptidase
   L-alanine-D-glutamate-meso-2,6-diaminoheptanedioate-D-alanine + H2O -> L-alanine-D-glutamate-meso-2,6-diaminoheptanedioate + D-Alanine  (cytosol)

20. GlcNAc-anhMurNAc tetrapeptide transport in via proton symport (periplasm)
   N-Acetyl-D-glucosamine(anhydrous)N-Acetylmuramyl-tetrapeptide [periplasm] + H+ [periplasm] -> N-Acetyl-D-glucosamine(anhydrous)N-Acetylmuramyl-tetrapeptide [cytosol] + H+ [cytosol]
   Genes: bin_5_unicycler__1_1826

21. N-Acetyl-D-glucosamine(anhydrous)N-Acetylmuramyl-tetrapeptide amidase
   N-Acetyl-D-glucosamine(anhydrous)N-Acetylmuramyl-tetrapeptide + H2O -> L-alanine-D-glutamate-meso-2,6-diaminoheptanedioate-D-alanine + N-Acetyl-D-glucosamine(anhydrous)N-Acetylmuramic acid  (cytosol)
   Genes: bin_5_unicycler__1_1707

22. N-Acetyl-D-glucosamine(anhydrous)N-Acetylmuramyl-tetrapeptide beta -1,4-N-acetylglucosaminidase
   N-Acetyl-D-glucosamine(anhydrous)N-Acetylmuramyl-tetrapeptide + H2O -> N-Acetyl-D-glucosamine + 1,6-anhydrous-N-Acetylmuramyl-tetrapeptide  (cytosol)
   Genes: bin_5_unicycler__1_155

23. Anhydrous-N-Acetylmuramyl-tetrapeptide amidase
   1,6-anhydrous-N-Acetylmuramyl-tetrapeptide + H2O -> L-alanine-D-glutamate-meso-2,6-diaminoheptanedioate-D-alanine + 1,6-anhydrous-N-Acetylmuramate  (cytosol)
   Genes: bin_5_unicycler__1_1707

24. Murein D,D-endopeptidase (murein4px4px4p) (periplasm)
   H2O + Three disacharide linked murein units (tetrapeptide crosslinked tetrapeptide (A2pm->D-ala) & tetrapeptide corsslinked tetrapeptide (A2pm->D-ala)) (middle of chain) -> Three disacharide linked murein units (tetrapeptide crosslinked tetrapeptide (A2pm->D-ala), one uncrosslinked tetrapaptide) (middle of chain)  (periplasm)
   Genes: bin_5_unicycler__1_1836

25. Murein lytic transglycosylase (murein4px4p4p) (periplasm)
   Three disacharide linked murein units (tetrapeptide crosslinked tetrapeptide (A2pm->D-ala), one uncrosslinked tetrapaptide) (middle of chain) -> N-Acetyl-D-glucosamine(anhydrous)N-Acetylmuramyl-tetrapeptide + Two disacharide linked murein units, tetrapeptide corsslinked tetrapeptide (A2pm->D-ala) (middle of chain)  (periplasm)
   Genes: bin_5_unicycler__1_491 or bin_5_unicycler__1_508 or bin_5_unicycler__1_551

26. Murein D,D-endopeptidase (murein4px4p) (periplasm)
   H2O + Two disacharide linked murein units, tetrapeptide corsslinked tetrapeptide (A2pm->D-ala) (middle of chain) -> Two linked disacharide tetrapeptide murein units (uncrosslinked, middle of chain)  (periplasm)
   Genes: bin_5_unicycler__1_1836

27. Murein lytic transglycosylase (murein4p4p) (periplasm)
   Two linked disacharide tetrapeptide murein units (uncrosslinked, middle of chain) -> 2 N-Acetyl-D-glucosamine(anhydrous)N-Acetylmuramyl-tetrapeptide  (periplasm)
   Genes: bin_5_unicycler__1_491 or bin_5_unicycler__1_508 or bin_5_unicycler__1_551

28. Murein L,D-endopeptidase (murein3px3p) (periplasm)
   H2O + Two disacharide linked murein units, tripeptide crosslinked tripeptide (A2pm->A2pm) (middle of chain) -> Two linked disacharide tripeptide murein units (uncrosslinked, middle of chain)  (periplasm)
   Genes: bin_5_unicycler__1_1106 or bin_5_unicycler__1_1427 or bin_5_unicycler__1_1686 or bin_5_unicycler__1_1687 or bin_5_unicycler__1_1693 or bin_5_unicycler__1_308

29. Murein lytic transglycosylase (murein3p3p) (periplasm)
   Two linked disacharide tripeptide murein units (uncrosslinked, middle of chain) -> 2 N-Acetyl-D-glucosamine(anhydrous)N-Acetylmuramyl-tripeptide  (periplasm)
   Genes: bin_5_unicycler__1_491 or bin_5_unicycler__1_508 or bin_5_unicycler__1_551

30. Murein L,D-endopeptidase (murein5px3p) (periplasm)
   H2O + Two disacharide linked murein units, pentapeptide corsslinked tripeptide (A2pm->A2pm) (middle of chain) -> Two linked disacharide pentapeptide and tripeptide murein units (uncrosslinked, middle of chain)  (periplasm)
   Genes: bin_5_unicycler__1_1106 or bin_5_unicycler__1_1427 or bin_5_unicycler__1_1686 or bin_5_unicycler__1_1687 or bin_5_unicycler__1_1693 or bin_5_unicycler__1_308